One subsystem of Negativibacillus_faecipullorum_corn_gapFilled_adapted (ParkinsonLab/Chicken_microbiome), a genome-scale metabolic model of an organism or community that the file does not name: 4 reactions and 1 gene.

reaction | equation | compartment | EC | gene rule | PMID
3alpha-Hydroxy-5beta-cholanate:NAD+ oxidoreductase | NAD + Lithocholate <-> H+ + NADH + 3-Oxo-5beta-cholanate | cytosol | 1.1.1.52 | k141_1327_1388_3 | -
3,7,12-trioxo-5beta-cholanate dehydrogenase | NAD + Cholate <-> H+ + NADH + (5beta,7alpha,12alpha)-7,12-dihydroxy-3-oxocholan-24-oate | cytosol | 1.1.1.52 | k141_1327_1388_3 | -
3alpha-hydroxycholanate dehydrogenase (NAD+) utilizing DCA | NAD + Deoxycholate <-> H+ + NADH + (5beta,12alpha)-12-hydroxy-3-oxocholan-24-oate | cytosol | 1.1.1.52 | k141_1327_1388_3 | -
3-alpha hydroxysteroid dehydrogenase, NAD+ dependent | NAD [cytosol] + Cholate [extracellular space] <-> H+ [cytosol] + NADH [cytosol] + (5beta,7alpha,12alpha)-7,12-dihydroxy-3-oxocholan-24-oate [extracellular space] | several | 1.1.1.52 | k141_1327_1388_3 | -

Subsystem: BAI-PWY